Sphingolipid metabolism in Komagataella pastoris
Subsystem of Pichia pastoris genome-scale metabolic model (pkocabas80/iPichia2), a genome-scale metabolic model of Komagataella pastoris. It holds 52 reactions and 10 genes.

reaction | equation | compartment | EC | gene rule | PMID
MIPCS124_SC: mannose-inositiol phophorylceramide synthase (ceramide-1, 24C), yeast-specific | gdp-d-mannose + inositol phosphorylceramide, ceramide-1 (24c), yeast-specific => h+ + gdp + mannose-inositol phosphorylceramide, ceramide-1 (24c), yeast-specific | cytosol | - | COBRAProtein148 | -
MIPCS126_SC: mannose-inositol phosphorylceramide synthase (ceramide-1, 26C), yeast-specific | gdp-d-mannose + inositol phosphorylceramide, ceramide-1 (26c), yeast-specific => h+ + gdp + mannose-inositol phosphorylceramide, ceramide-1 (26c), yeast-specific | cytosol | - | COBRAProtein148 | -
MIPCS224_SC: mannose-inositol phosphorylceramide synthase (ceramide-2, 24C), yeast-specific | gdp-d-mannose + inositol phosphorylceramide, ceramide-2 (24c), yeast-specific => h+ + gdp + mannose-inositol phosphorylceramide, ceramide-2 (24c), yeast-specific | cytosol | - | COBRAProtein148 | -
MIPCS226_SC: mannose-inositol phosphorylceramide synthase (ceramide-2, 26C), yeast-specific | gdp-d-mannose + inositol phosphorylceramide, ceramide-2 (26c), yeast-specific => h+ + gdp + mannose-inositol phosphorylceramide, ceramide-2 (26c), yeast-specific | cytosol | - | COBRAProtein148 | -
MIPCS324_SC: mannose-inositol phosphorylceramide synthase (ceramide-3, 24C), yeast-specific | gdp-d-mannose + inositol phosphorylceramide, ceramide-3 (24c), yeast-specific => h+ + gdp + mannose-inositol phosphorylceramide, ceramide-3 (24c), yeast-specific | cytosol | - | COBRAProtein148 | -
MIPCavg: Average mannose-inositol phosphorylceramide | 0.5798 mannose-inositol phosphorylceramide, ceramide-3 (24c), yeast-specific + 0.3617 mannose-inositol phosphorylceramide, ceramide-3 (26c) + 0.0354 mannose-inositol phosphorylceramide, ceramide-4 (24c), yeast-specific + 0.0231 mannose-inositol phosphorylceramide, ceramide-4 (26c), yeast-specific => average mannose-inositol phosphorylceramide | cytosol | - | - | -
SPHLIPIDS: Sphingolipid composition | 0.0508 average ceramide + 0.2203 average glucosylceramide + 0.243 average inositol phosphorylceramide + 0.243 average mannose-(inositol-p)2-ceramide + 0.243 average mannose-inositol phosphorylceramide => sphingolipids | cytosol | - | - | -
MIPCS326_SC: mannose-inositol phosphorylceramide synthase (ceramide-3, 26C), yeast-specific | gdp-d-mannose + inositol phosphorylceramide, ceramide-3 (26c), yeast-specific => h+ + gdp + mannose-inositol phosphorylceramide, ceramide-3 (26c) | cytosol | - | COBRAProtein148 | -
CERS116: Ceramide-1 synthase (16C) | palmitoyl-coa + sphinganine => h+ + coa + ceramide-1 (sphinganine:n-c16:0) | cytosol | 2.3.1.24 | COBRAProtein509 | -
CER4DS16: Ceramide delta-4 desaturase (C16:0) | nadp + ceramide-1 (sphinganine:n-c16:0) => h+ + nadph + ceramide-1 (sphinganine:n-c16:1) | cytosol | 1.14.-.- | COBRAProtein781 | -
CER8DS16: Ceramide delta-8 desaturase (C16:1) | nadp + ceramide-1 (sphinganine:n-c16:1) => h+ + nadph + ceramide-1 (sphinganine:n-c16:2) | cytosol | - | COBRAProtein24 | -
CERavg: Average ceramide | 0.05979 ceramide-1 (sphinganine:n-c18:0) + 0.03923 ceramide-1 (sphinganine:n-c16:1) + 0.15172 ceramide-1 (sphinganine:n-c18:1) + 0.01136 ceramide-2' (sphinganine:n-c16:1oh) + 0.12008 ceramide-2' (sphinganine:n-c18:1oh) + 0.03913 ceramide-2' (sphinganine:n-c18:2oh) + 0.05362 phytoceramide(c18:c24) + 0.01888 phytoceramide(c18:c26) + 0.02215 ceramide-1 (sphinganine:n-c16:2) + 0.06015 ceramide-1 (sphinganine:n-c18:2) + 0.27266 ceramide-3 (phytosphingosine:n-c24:0oh) + 0.15123 ceramide-3 (phytosphingosine:n-c26:0oh) => average ceramide | cytosol | - | - | -
CERS2d16: Ceramide-2' synthase (16C) | h+ + oxygen + nadph + ceramide-1 (sphinganine:n-c16:0) => h2o + nadp + ceramide-2' (sphinganine:n-c16:0oh) | cytosol | - | COBRAProtein689 | -
CER4DS2d16: Ceramide delta-4 desaturase (C16OH) | nadp + ceramide-2' (sphinganine:n-c16:0oh) => h+ + nadph + ceramide-2' (sphinganine:n-c16:1oh) | cytosol | 1.14.-.- | COBRAProtein781 | -
GLCCERS16d4: Glucoceramide synthase (C16OH:1) | udp-glucose + ceramide-2' (sphinganine:n-c16:1oh) => h+ + udp + glucosylceramide (18:1;2/16:0;1) | cytosol | 2.4.1.80 | COBRAProtein643 | -
CER8DS2d16: Ceramide delta-8 desaturase (C16OH:1) | nadp + ceramide-2' (sphinganine:n-c16:1oh) => h+ + nadph + ceramide-2' (sphinganine:n-c16:2oh) | cytosol | - | COBRAProtein24 | -
GLCCERS16d8: Glucoceramide synthase (C16OH:2) | udp-glucose + ceramide-2' (sphinganine:n-c16:2oh) => h+ + udp + glucosylceramide (18:2;2/16:0;1) | cytosol | 2.4.1.80 | COBRAProtein643 | -
GLCCERavg: Average glucoceramide | 0.05929 glucosylceramide (18:2;2/16:0;1) + 0.05758 glucosylceramide (19:2;2/16:0;1) + 0.02209 glucosylceramide (18:0;2/18:0;1) + 0.03422 glucosylceramide (18:1;2/18:0;1) + 0.22541 glucosylceramide (18:2;2/18:0;1) + 0.60141 glucosylceramide (19:2;2/18:0;1) => average glucosylceramide | cytosol | - | - | -
CER9MET16: Ceramide C9 methylase (C16OH:2) | s-adenosyl-l-methionine + ceramide-2' (sphinganine:n-c16:2oh) => h+ + s-adenosyl-l-homocysteine + ceramide-2' (sphinganine:n-c16oh:2:9-ch3) | cytosol | - | COBRAProtein931 | -
GLCCERS16m9: Glucoceramide synthase (C16OH:2:9m) | udp-glucose + ceramide-2' (sphinganine:n-c16oh:2:9-ch3) => h+ + udp + glucosylceramide (19:2;2/16:0;1) | cytosol | 2.4.1.80 | COBRAProtein643 | -
IPCS116_PP: Inositol phosphorylceramide synthase (ceramide-1, 16C), yeast-specific | ceramide-1 (sphinganine:n-c16:0) + phosphatidyl-1d-myo-inositol, yeast-specific => 1,2-diacylglycerol, yeast-specific + inositol phosphorylceramide, ceramide-1 (16c), yeast-specific | cytosol | - | COBRAProtein542 | -
IPC116PLC_PP: inositol phosphorylceramide, ceramide-1 (16C) phospholipase C | h2o + inositol phosphorylceramide, ceramide-1 (16c), yeast-specific => h+ + 1d-myo-inositol 1-phosphate + ceramide-1 (sphinganine:n-c16:0) | cytosol | - | COBRAProtein1005 | -
CERS118: Ceramide-1 synthase (18C) | stearoyl-coa + sphinganine => h+ + coa + ceramide-1 (sphinganine:n-c18:0) | cytosol | 2.3.1.24 | COBRAProtein509 | -
CER4DS18: Ceramide delta-4 desaturase (C18:0) | nadp + ceramide-1 (sphinganine:n-c18:0) => h+ + nadph + ceramide-1 (sphinganine:n-c18:1) | cytosol | 1.14.-.- | COBRAProtein781 | -
CER8DS18: Ceramide delta-8 desaturase (C18:1) | nadp + ceramide-1 (sphinganine:n-c18:1) => h+ + nadph + ceramide-1 (sphinganine:n-c18:2) | cytosol | - | COBRAProtein24 | -
CERS2d18: Ceramide-2' synthase (18C) | h+ + oxygen + nadph + ceramide-1 (sphinganine:n-c18:0) => h2o + nadp + ceramide-2' (sphinganine:n-c18:0oh) | cytosol | - | COBRAProtein689 | -
GLCCERS18: Glucoceramide synthase (C18OH:0) | udp-glucose + ceramide-2' (sphinganine:n-c18:0oh) => h+ + udp + glucosylceramide (18:0;2/18:0;1) | cytosol | 2.4.1.80 | COBRAProtein643 | -
CER4DS2d18: Ceramide delta-4 desaturase (C18OH) | nadp + ceramide-2' (sphinganine:n-c18:0oh) => h+ + nadph + ceramide-2' (sphinganine:n-c18:1oh) | cytosol | 1.14.-.- | COBRAProtein781 | -
GLCCERS18d4: Glucoceramide synthase (C18OH:1) | udp-glucose + ceramide-2' (sphinganine:n-c18:1oh) => h+ + udp + glucosylceramide (18:1;2/18:0;1) | cytosol | 2.4.1.80 | COBRAProtein643 | -
CER8DS2d18: Ceramide delta-8 desaturase (C18OH:1) | nadp + ceramide-2' (sphinganine:n-c18:1oh) => h+ + nadph + ceramide-2' (sphinganine:n-c18:2oh) | cytosol | - | COBRAProtein24 | -
GLCCERS18d8: Glucoceramide synthase (C18OH:2) | udp-glucose + ceramide-2' (sphinganine:n-c18:2oh) => h+ + udp + glucosylceramide (18:2;2/18:0;1) | cytosol | 2.4.1.80 | COBRAProtein643 | -
CER9MET18: Ceramide C9 methylase (C18OH:2) | s-adenosyl-l-methionine + ceramide-2' (sphinganine:n-c18:2oh) => h+ + s-adenosyl-l-homocysteine + ceramide-2' (sphinganine:n-c18oh:2:9-ch3) | cytosol | - | COBRAProtein931 | -
GLCCERS18m9: Glucoceramide synthase (C18OH:2:9m) | udp-glucose + ceramide-2' (sphinganine:n-c18oh:2:9-ch3) => h+ + udp + glucosylceramide (19:2;2/18:0;1) | cytosol | 2.4.1.80 | COBRAProtein643 | -
IPCS118_PP: Inositol phosphorylceramide synthase (ceramide-1, 18C), yeast-specific | ceramide-1 (sphinganine:n-c18:0) + phosphatidyl-1d-myo-inositol, yeast-specific => 1,2-diacylglycerol, yeast-specific + inositol phosphorylceramide, ceramide-1 (18c), yeast-specific | cytosol | - | COBRAProtein542 | -
IPC118PLC_PP: inositol phosphorylceramide, ceramide-1 (18C) phospholipase C | h2o + inositol phosphorylceramide, ceramide-1 (18c), yeast-specific => h+ + 1d-myo-inositol 1-phosphate + ceramide-1 (sphinganine:n-c18:0) | cytosol | - | COBRAProtein1005 | -
IPCavg: Average inositol phosphorylceramide | 0.0995 inositol phosphorylceramide, ceramide-1 (18c), yeast-specific + 0.017 inositol phosphorylceramide, ceramide-2 (24c), yeast-specific + 0.0137 inositol phosphorylceramide, ceramide-2 (26c), yeast-specific + 0.4296 inositol phosphorylceramide, ceramide-3 (24c), yeast-specific + 0.3691 inositol phosphorylceramide, ceramide-3 (26c), yeast-specific + 0.0364 inositol phosphorylceramide, ceramide-4 (24c), yeast-specific + 0.0347 inositol phosphorylceramide, ceramide-4 (26c), yeast-specific => average inositol phosphorylceramide | cytosol | - | - | -
CERS424: Ceramide-4 synthase (24C) | h+ + oxygen + nadph + ceramide-3 (phytosphingosine:n-c24:0oh) => h2o + nadp + ceramide-4 (phytosphingosine:n-c24:0:2oh) | cytosol | - | COBRAProtein689 | -
IPCS424_PP: Inositol phosphorylceramide synthase (ceramide-4, 24C), yeast-specific | phosphatidyl-1d-myo-inositol, yeast-specific + ceramide-4 (phytosphingosine:n-c24:0:2oh) => 1,2-diacylglycerol, yeast-specific + inositol phosphorylceramide, ceramide-4 (24c), yeast-specific | cytosol | - | COBRAProtein542 | -
IPC424PLC_PP: inositol phosphorylceramide, ceramide-4 (24C) phospholipase C | h2o + inositol phosphorylceramide, ceramide-4 (24c), yeast-specific => h+ + 1d-myo-inositol 1-phosphate + ceramide-4 (phytosphingosine:n-c24:0:2oh) | cytosol | - | COBRAProtein1005 | -
MIPCS424_SC: mannose-inositol phosphorylceramide synthase (ceramide-4, 24C), yeast-specific | gdp-d-mannose + inositol phosphorylceramide, ceramide-4 (24c), yeast-specific => h+ + gdp + mannose-inositol phosphorylceramide, ceramide-4 (24c), yeast-specific | cytosol | - | COBRAProtein148 | -
mip2cs424_pp: mannose-(inositol-P)2-ceramide synthase (ceramide-4, 24C), yeast specific | phosphatidyl-1d-myo-inositol, yeast-specific + mannose-inositol phosphorylceramide, ceramide-4 (24c), yeast-specific => 1,2-diacylglycerol, yeast-specific + mannose-(inositol-p)2-ceramide, ceramide-4 (24c), yeast-specific | cytosol | - | COBRAProtein730 | -
mip2c424plc_pp: Mannose-(inositol-P)2-ceramide, ceramide-4 (24C) phospholipase C | h2o + mannose-(inositol-p)2-ceramide, ceramide-4 (24c), yeast-specific => h+ + ceramide-4 (phytosphingosine:n-c24:0:2oh) + mannose-(inositol-p)2 | cytosol | - | COBRAProtein1005 | -
MIP2Cavg: Average mannose-(inositol-P)2-ceramide | 0.5881 mannose-(inositol-p)2-ceramide, ceramide-3 (24c), yeast-specific + 0.4012 mannose-(inositol-p)2-ceramide, ceramide-3 (26c), yeast-specific + 0.0107 mannose-(inositol-p)2-ceramide, ceramide-4 (24c), yeast-specific => average mannose-(inositol-p)2-ceramide | cytosol | - | - | -
mipc424plc_pp: Mannose-inositol phosphorylceramide, ceramide-4 (24C) phospholipase C | h2o + mannose-inositol phosphorylceramide, ceramide-4 (24c), yeast-specific => h+ + ceramide-4 (phytosphingosine:n-c24:0:2oh) + mannose-1d-myo-inositol 1-phosphate | cytosol | - | COBRAProtein1005 | -
CERS426: Ceramide-4 synthase (26C) | h+ + oxygen + nadph + ceramide-3 (phytosphingosine:n-c26:0oh) => h2o + nadp + ceramide-4 (phytosphingosine:n-c26:0:2oh) | cytosol | - | COBRAProtein689 | -
IPCS426_PP: Inositol phosphoryceramide synthase (ceramide-4, 26C), yeast-specific | phosphatidyl-1d-myo-inositol, yeast-specific + ceramide-4 (phytosphingosine:n-c26:0:2oh) => 1,2-diacylglycerol, yeast-specific + inositol phosphorylceramide, ceramide-4 (26c), yeast-specific | cytosol | - | COBRAProtein542 | -
IPC426PLC_PP: inositol phosphorylceramide, ceramide-4 (26C) phospholipase C | h2o + inositol phosphorylceramide, ceramide-4 (26c), yeast-specific => h+ + 1d-myo-inositol 1-phosphate + ceramide-4 (phytosphingosine:n-c26:0:2oh) | cytosol | - | COBRAProtein1005 | -
MIPCS426_SC: mannose-inositol phosphorylceramide synthase (ceramide-4, 26C), yeast-specific | gdp-d-mannose + inositol phosphorylceramide, ceramide-4 (26c), yeast-specific => h+ + gdp + mannose-inositol phosphorylceramide, ceramide-4 (26c), yeast-specific | cytosol | - | COBRAProtein148 | -
mip2cs426_pp: mannose-(inositol-P)2-ceramide synthase (ceramide-4, 26C), yeast-specific | phosphatidyl-1d-myo-inositol, yeast-specific + mannose-inositol phosphorylceramide, ceramide-4 (26c), yeast-specific => 1,2-diacylglycerol, yeast-specific + mannose-(inositol-p)2-ceramide, ceramide-4 (26c), yeast-specific | cytosol | - | COBRAProtein730 | -
mip2c426plc_pp: Mannose-(inositol-P)2-ceramide, ceramide-4 (26C) phospholipase C | h2o + mannose-(inositol-p)2-ceramide, ceramide-4 (26c), yeast-specific => h+ + ceramide-4 (phytosphingosine:n-c26:0:2oh) + mannose-(inositol-p)2 | cytosol | - | COBRAProtein1005 | -
mipc426plc_pp: Mannose-inositol phosphorylceramide, ceramide-4 (26C) phospholipase C | h2o + mannose-inositol phosphorylceramide, ceramide-4 (26c), yeast-specific => h+ + ceramide-4 (phytosphingosine:n-c26:0:2oh) + mannose-1d-myo-inositol 1-phosphate | cytosol | - | COBRAProtein1005 | -
ETHAMPPL: ethanolamine-phosphate phosphate-lyase | h2o + ethanolamine phosphate => phosphate + ammonium + acetaldehyde | cytosol | 4.2.3.2 | - | -

Genes: COBRAProtein148, COBRAProtein643, COBRAProtein509, COBRAProtein781, COBRAProtein24, COBRAProtein931, COBRAProtein689, COBRAProtein1005, COBRAProtein542, COBRAProtein730